Novobiocin biosynthesis - Polaromonas sp. SP1
KEGG pathway pos00401
Organism: Polaromonas sp. SP1 (Prokaryotes > Bacteria > Betaproteobacteria > Polaromonas)
The steps and any description are KEGG's general ones. This genome's genes are matched to them by orthology.
Class: Metabolism > Biosynthesis of other secondary metabolites

Reactions:
  L-Tyrosine <=> 3-(4-Hydroxyphenyl)pyruvate. L-Tyrosine + 2-Oxoglutarate <=> 3-(4-Hydroxyphenyl)pyruvate + L-Glutamate (R00734, EC 2.6.1.57, 2.6.1.9). Catalysed by histidinol-phosphate aminotransferase: DT070_10345, DT070_18880; aromatic-amino-acid transaminase: DT070_19380.
  Prephenate => 3-(4-Hydroxyphenyl)pyruvate. Prephenate + NAD+ <=> 3-(4-Hydroxyphenyl)pyruvate + CO2 + NADH + H+ (R01728, EC 1.3.1.12). Catalysed by prephenate dehydrogenase: DT070_00180.
